AGORA2 Ralstonia pickettii NBRC 102503: Glyoxylate and dicarboxylate metabolism
Organism: Ralstonia pickettii NBRC 102503
20 reactions and 25 genes.

1. (R)-3-Hydroxybutanoyl-CoA:NADP+ oxidoreductase
   (R)-3-hydroxybutanoyl-CoA(4-) + Nicotinamide adenine dinucleotide phosphate <-> Acetoacetyl-CoA + proton + Nicotinamide adenine dinucleotide phosphate - reduced  (cytosol)
   Genes: RP3_RS11915 or RP3_RS19485

2. formamidase, EC 3.5.1.49
   Formamide + Water -> Formate + Ammonium  (cytosol)

3. Formate Dehydrogenase, EC 1.2.1.2
   Formate + Nicotinamide adenine dinucleotide -> Carbon dioxide + Nicotinamide adenine dinucleotide - reduced  (cytosol)
   Genes: RP3_RS06785 or RP3_RS18890 or RP3_RS14660 or (RP3_RS18875 or RP3_RS06775)

4. glu-L[c]:ferredoxin oxidoreductase (transaminating), EC 1.4.7.1
   Oxidized ferredoxin + 2 L-glutamate <-> 2-Oxoglutarate + Reduced ferredoxin + L-glutamine  (cytosol)
   Genes: RP3_RS10170

5. Glyoxylate synthase, reversible, EC 2.3.3.9
   Coenzyme A + proton + L-malate <-> Acetyl-CoA + glyoxylate + Water  (cytosol)
   Genes: RP3_RS07825

6. glyoxalate carboligase, EC 4.1.1.47
   2 glyoxylate + proton -> 2-Hydroxy-3-oxopropanoate + Carbon dioxide  (cytosol)
   Genes: RP3_RS20390

7. hydroxypyruvate isomerase, EC 5.3.1.22
   3-hydroxypyruvate <-> 2-Hydroxy-3-oxopropanoate  (cytosol)
   Genes: RP3_RS12905 or RP3_RS20385

8. tartronate semialdehyde reductase irreversible
   2-Hydroxy-3-oxopropanoate + proton + Nicotinamide adenine dinucleotide - reduced -> D-glycerate + Nicotinamide adenine dinucleotide  (cytosol)
   Genes: RP3_RS21745 or RP3_RS09065 or RP3_RS13895

9. (R,R)-tartrate carboxy-lyase (D-glycerate-forming), EC 4.1.1.73
   proton + L-tartrate <-> Carbon dioxide + D-glycerate  (cytosol)
   Genes: (RP3_RS04765 or RP3_RS03610 or RP3_RS03950) and (RP3_RS03610 or RP3_RS04765 or RP3_RS03950)

10. tartronate semialdehyde reductase, NADP, EC 1.1.1.60
   2-Hydroxy-3-oxopropanoate + proton + Nicotinamide adenine dinucleotide phosphate - reduced <-> D-glycerate + Nicotinamide adenine dinucleotide phosphate  (cytosol)
   Genes: RP3_RS09065 or RP3_RS21745 or RP3_RS13895

11. Glyoxylate Oxidase
   glyoxylate + Water + Nicotinamide adenine dinucleotide -> 2 proton + Nicotinamide adenine dinucleotide - reduced + oxalate(2-)  (cytosol)
   Genes: RP3_RS18805 or RP3_RS13920

12. Glycolate dehydrogenase (NAD), EC 1.1.1.26
   glyoxylate + proton + Nicotinamide adenine dinucleotide - reduced -> glycolate + Nicotinamide adenine dinucleotide  (cytosol)
   Genes: RP3_RS00610 and RP3_RS00610

13. Glycolate oxidase, EC 1.1.3.15
   glycolate + O2 -> glyoxylate + Hydrogen peroxide  (cytosol)
   Genes: unknown gene and RP3_RS10015

14. Glycolate Dehydrogenase (NADP), EC 1.1.1.79
   glyoxylate + proton + Nicotinamide adenine dinucleotide phosphate - reduced -> glycolate + Nicotinamide adenine dinucleotide phosphate  (cytosol)
   Genes: RP3_RS00610 and RP3_RS00610

15. Glycolate oxidase, EC 1.1.3.15
   glycolate + Ubiquinone-8 -> glyoxylate + Ubiquinol-8  (cytosol)
   Genes: RP3_RS10015 and RP3_RS10025 and RP3_RS10020

16. Glycolate oxidase, EC 1.1.3.15
   glycolate + Menaquinone 8 -> glyoxylate + Menaquinol 8  (cytosol)
   Genes: RP3_RS10020 and RP3_RS10025 and RP3_RS10015

17. Glycolate oxidase, EC 1.1.3.15
   2-Demethylmenaquinone 8 + glycolate -> 2-Demethylmenaquinol 8 + glyoxylate  (cytosol)
   Genes: RP3_RS10015 and RP3_RS10025 and RP3_RS10020

18. Phosphoglycolate Phosphatase, EC 3.1.3.18
   2-phosphonatoglycolate(3-) + Water -> glycolate + hydrogenphosphate  (cytosol)
   Genes: RP3_RS13025

19. tartrate dehydrogenase, EC 1.1.1.93
   Nicotinamide adenine dinucleotide + L-tartrate <-> proton + Nicotinamide adenine dinucleotide - reduced + Oxaloglycolate  (cytosol)
   Genes: (RP3_RS03950 or RP3_RS03610 or RP3_RS04765) and (RP3_RS03950 or RP3_RS04765 or RP3_RS03610)

20. meso-Tartaric acid:NAD+ oxidoreductase, EC 1.1.1.93
   Nicotinamide adenine dinucleotide + meso-Tartrate <-> proton + Nicotinamide adenine dinucleotide - reduced + Oxaloglycolate  (cytosol)
   Genes: (RP3_RS04765 or RP3_RS03610 or RP3_RS03950) and (RP3_RS03950 or RP3_RS04765 or RP3_RS03610)

Genes: RP3_RS11915, RP3_RS19485, RP3_RS06785, RP3_RS18890, RP3_RS14660, RP3_RS18875, RP3_RS06775, RP3_RS10170, RP3_RS20390, RP3_RS18805, RP3_RS13920, RP3_RS07825, RP3_RS00610, RP3_RS10015, RP3_RS10025, RP3_RS10020, RP3_RS12905, RP3_RS20385, RP3_RS13025, RP3_RS04765, RP3_RS03610, RP3_RS03950, RP3_RS21745, RP3_RS09065, RP3_RS13895